Degradation of aromatic compounds - Herbaspirillum seropedicae SmR1
KEGG pathway hse01220
Organism: Herbaspirillum seropedicae SmR1 (Prokaryotes > Bacteria > Betaproteobacteria > Herbaspirillum)
Derived from the reference map by orthology, which does not show that the pathway is active here.
Class: Pathway map

Microorganisms are known to be capable of degrading diverse chemical substances including man-made chemicals in the environment that are mostly aromatic compounds. This diagram illustrates combination patterns of reaction modules for biodegradation of aromatic compounds, consisting of three main types of ring dihydroxylation modules, followed by meta- or ortho-cleavage modules, together with an optional preprocessing module for converting methyl group to carboxyl group on the aromatic ring.

Benzoate degradation, benzoate => catechol / methylbenzoate => methylcatechol (module M00551, complete in this genome)
Step 1: Benzoate => (1R,6S)-1,6-Dihydroxycyclohexa-2,4-diene-1-carboxylate. Benzoate + NADH + H+ + Oxygen <=> (1R,6S)-1,6-Dihydroxycyclohexa-2,4-diene-1-carboxylate + NAD+ (R05621, EC 1.14.12.10). Catalysed by benzoate/toluate 1,2-dioxygenase subunit alpha: cbeA (Hsero_1308); benzoate/toluate 1,2-dioxygenase subunit beta: cbeB (Hsero_1309); benzoate/toluate 1,2-dioxygenase reductase component: cbeC (Hsero_1310).
Step 2: (1R,6S)-1,6-Dihydroxycyclohexa-2,4-diene-1-carboxylate => Catechol. (1R,6S)-1,6-Dihydroxycyclohexa-2,4-diene-1-carboxylate + NAD+ <=> Catechol + NADH + CO2 + H+ (R00813, EC 1.3.1.25). Catalysed by dihydroxycyclohexadiene carboxylate dehydrogenase: cbeD (Hsero_1311).
Step 3: New starting compound: Toluate => cis-1,2-Dihydroxy-4-methylcyclohexa-3,5-diene-1-carboxylate. Toluate + Oxygen + NADH + H+ <=> cis-1,2-Dihydroxy-4-methylcyclohexa-3,5-diene-1-carboxylate + NAD+ (R05290, EC 1.14.12.-). Catalysed by benzoate/toluate 1,2-dioxygenase subunit alpha: cbeA; benzoate/toluate 1,2-dioxygenase subunit beta: cbeB; benzoate/toluate 1,2-dioxygenase reductase component: cbeC.
Step 4: cis-1,2-Dihydroxy-4-methylcyclohexa-3,5-diene-1-carboxylate => 4-Methylcatechol. cis-1,2-Dihydroxy-4-methylcyclohexa-3,5-diene-1-carboxylate + NAD+ <=> 4-Methylcatechol + CO2 + NADH + H+ (R05292, EC 1.3.1.67). Catalysed by dihydroxycyclohexadiene carboxylate dehydrogenase: cbeD.
Step 5: New starting compound: o-Toluate => 1,2-Dihydroxy-6-methylcyclohexa-3,5-dienecarboxylate. o-Toluate + Oxygen + NADH + H+ <=> 1,2-Dihydroxy-6-methylcyclohexa-3,5-dienecarboxylate + NAD+ (R05428, EC 1.14.12.-). Catalysed by benzoate/toluate 1,2-dioxygenase subunit alpha: cbeA; benzoate/toluate 1,2-dioxygenase subunit beta: cbeB; benzoate/toluate 1,2-dioxygenase reductase component: cbeC.
Step 6: 1,2-Dihydroxy-6-methylcyclohexa-3,5-dienecarboxylate => 2,3-Dihydroxytoluene. 1,2-Dihydroxy-6-methylcyclohexa-3,5-dienecarboxylate + NAD+ <=> 2,3-Dihydroxytoluene + NADH + CO2 + H+ (R05314, EC 1.3.1.68). Catalysed by dihydroxycyclohexadiene carboxylate dehydrogenase: cbeD.
Step 7: New starting compound: m-Methylbenzoate => 1,6-Dihydroxy-5-methylcyclohexa-2,4-dienecarboxylate. m-Methylbenzoate + NADH + Oxygen + H+ <=> 1,6-Dihydroxy-5-methylcyclohexa-2,4-dienecarboxylate + NAD+ (R05665, EC 1.14.12.-). Catalysed by benzoate/toluate 1,2-dioxygenase subunit alpha: cbeA; benzoate/toluate 1,2-dioxygenase subunit beta: cbeB; benzoate/toluate 1,2-dioxygenase reductase component: cbeC.
Step 8: 1,6-Dihydroxy-5-methylcyclohexa-2,4-dienecarboxylate => 2,3-Dihydroxytoluene. 1,6-Dihydroxy-5-methylcyclohexa-2,4-dienecarboxylate + NAD+ <=> 2,3-Dihydroxytoluene + CO2 + NADH + H+ (R05309, EC 1.3.1.-). Catalysed by dihydroxycyclohexadiene carboxylate dehydrogenase: cbeD.

Catechol ortho-cleavage, catechol => 3-oxoadipate (module M00568, complete in this genome)
Step 1: Catechol => cis,cis-Muconate. Catechol + Oxygen <=> cis,cis-Muconate (R00817, EC 1.13.11.1). Catalysed by catechol 1,2-dioxygenase: isoA (Hsero_1307), catA (Hsero_3666).
Step 2: cis,cis-Muconate <=> (S)-5-Oxo-2,5-dihydrofuran-2-acetate (R06989, EC 5.5.1.1). Catalysed by muconate cycloisomerase: catB2 (Hsero_1306), catB2 (Hsero_3665).
Step 3: (S)-5-Oxo-2,5-dihydrofuran-2-acetate <=> 2-Oxo-2,3-dihydrofuran-5-acetate (R06990, EC 5.3.3.4). Catalysed by muconolactone D-isomerase: catC (Hsero_1304).
Step 4: 2-Oxo-2,3-dihydrofuran-5-acetate => 3-Oxoadipate. 2-Oxo-2,3-dihydrofuran-5-acetate + H2O <=> 3-Oxoadipate (R02991, EC 3.1.1.24). Catalysed by 3-oxoadipate enol-lactonase: catD (Hsero_1303), pcaD (Hsero_3989).

Further reactions
* 2-Hydroxy-2,4-pentadienoate => 4-Hydroxy-2-oxopentanoate. 2-Hydroxy-2,4-pentadienoate + H2O <=> 4-Hydroxy-2-oxopentanoate (R02601, EC 4.2.1.80). Catalysed by 2-keto-4-pentenoate hydratase: mhpD (Hsero_2670), mhpD (Hsero_3350).
* trans-3-Hydroxycinnamate => trans-2,3-Dihydroxycinnamate. trans-3-Hydroxycinnamate + Oxygen + NADH + H+ <=> trans-2,3-Dihydroxycinnamate + H2O + NAD+ (R06787, EC 1.14.13.127). Catalysed by 3-(3-hydroxy-phenyl)propionate hydroxylase: Hsero_0543, Hsero_1553, mhpA (Hsero_3945).
* p-Tolualdehyde => Toluate. p-Tolualdehyde + NADP+ + H2O <=> Toluate + NADPH + H+ (R05289, EC 1.2.1.28). Catalysed by benzaldehyde dehydrogenase (NAD): vdh (Hsero_1149), Hsero_4584.
* 2-Methylbenzaldehyde => o-Toluate. 2-Methylbenzaldehyde + NADP+ + H2O <=> o-Toluate + NADPH + H+ (R05663, EC 1.2.1.28). Catalysed by benzaldehyde dehydrogenase (NAD): vdh, Hsero_4584.
* 3-Methylbenzaldehyde => m-Methylbenzoate. 3-Methylbenzaldehyde + NADP+ + H2O <=> m-Methylbenzoate + NADPH + H+ (R05664, EC 1.2.1.28). Catalysed by benzaldehyde dehydrogenase (NAD): vdh, Hsero_4584.
* 5-Carboxymethyl-2-hydroxymuconate <=> 5-Carboxy-2-oxohept-3-enedioate (R04379, EC 5.3.3.10). Catalysed by 5-carboxymethyl-2-hydroxymuconate isomerase: hpaF (Hsero_0286).
* Benzaldehyde => Benzoate. Benzaldehyde + NAD+ + H2O <=> Benzoate + NADH + H+ (R01419, EC 1.2.1.28). Catalysed by benzaldehyde dehydrogenase (NAD): vdh, Hsero_4584.
* 4-Methylcatechol => 3-Methyl-cis,cis-hexadienedioate. 4-Methylcatechol + Oxygen <=> 3-Methyl-cis,cis-hexadienedioate (R05299, EC 1.13.11.1). Catalysed by catechol 1,2-dioxygenase: isoA, catA.
* 3-Methyl-cis,cis-hexadienedioate <=> 3-Methylmuconolactone (R09229, EC 5.5.1.1). Catalysed by muconate cycloisomerase: catB2.
* Toluate => cis-1,2-Dihydroxy-4-methylcyclohexa-3,5-diene-1-carboxylate. Toluate + Oxygen + NADPH + H+ <=> cis-1,2-Dihydroxy-4-methylcyclohexa-3,5-diene-1-carboxylate + NADP+ (R05291, EC 1.14.12.-). Catalysed by benzoate/toluate 1,2-dioxygenase subunit alpha: cbeA; benzoate/toluate 1,2-dioxygenase subunit beta: cbeB; benzoate/toluate 1,2-dioxygenase reductase component: cbeC.
* cis-1,2-Dihydroxy-4-methylcyclohexa-3,5-diene-1-carboxylate => 4-Methylcatechol. cis-1,2-Dihydroxy-4-methylcyclohexa-3,5-diene-1-carboxylate + NADP+ <=> 4-Methylcatechol + CO2 + NADPH + H+ (R05293, EC 1.3.1.67). Catalysed by dihydroxycyclohexadiene carboxylate dehydrogenase: cbeD.
* 3,4-Dihydroxybenzoate => 3-Carboxy-cis,cis-muconate. 3,4-Dihydroxybenzoate + Oxygen <=> 3-Carboxy-cis,cis-muconate (R01631, EC 1.13.11.3). Catalysed by protocatechuate 3,4-dioxygenase, alpha subunit: pcaG (Hsero_3987); protocatechuate 3,4-dioxygenase, beta subunit: pcaH (Hsero_3986).
* 3-Carboxy-cis,cis-muconate => 2-Carboxy-2,5-dihydro-5-oxofuran-2-acetate. 2-Carboxy-2,5-dihydro-5-oxofuran-2-acetate <=> 3-Carboxy-cis,cis-muconate (R03307, EC 5.5.1.2). Catalysed by 3-carboxy-cis,cis-muconate cycloisomerase: pcaB (Hsero_3988).
* 2-Carboxy-2,5-dihydro-5-oxofuran-2-acetate => 2-Oxo-2,3-dihydrofuran-5-acetate. 2-Carboxy-2,5-dihydro-5-oxofuran-2-acetate <=> 2-Oxo-2,3-dihydrofuran-5-acetate + CO2 (R03470, EC 4.1.1.44). Catalysed by 4-carboxymuconolactone decarboxylase: Hsero_2321, pcaC (Hsero_3519).
* 4-Hydroxybenzoate => 3,4-Dihydroxybenzoate. 4-Hydroxybenzoate + Oxygen + NADPH + H+ <=> 3,4-Dihydroxybenzoate + NADP+ + H2O (R01298, EC 1.14.13.2). Catalysed by p-hydroxybenzoate 3-monooxygenase: pobB (Hsero_3983).
* Benzoate => (1R,6S)-1,6-Dihydroxycyclohexa-2,4-diene-1-carboxylate. Benzoate + NADPH + H+ + Oxygen <=> (1R,6S)-1,6-Dihydroxycyclohexa-2,4-diene-1-carboxylate + NADP+ (R05622, EC 1.14.12.10). Catalysed by benzoate/toluate 1,2-dioxygenase subunit alpha: cbeA; benzoate/toluate 1,2-dioxygenase subunit beta: cbeB; benzoate/toluate 1,2-dioxygenase reductase component: cbeC.
* 3-Hydroxybenzaldehyde => 3-Hydroxybenzoate. 3-Hydroxybenzaldehyde + NAD+ + H2O <=> 3-Hydroxybenzoate + NADH + H+ (R07667, EC 1.2.1.28). Catalysed by benzaldehyde dehydrogenase (NAD): vdh, Hsero_4584.
* Phenol => 4-Hydroxybenzoate. 4-Hydroxybenzoate <=> Phenol + CO2 (R01238, EC 4.1.1.61). Catalysed by flavin prenyltransferase: ubiX (Hsero_3976).
* epsilon-Caprolactone => 6-Hydroxyhexanoic acid. epsilon-Caprolactone + H2O <=> 6-Hydroxyhexanoic acid (R03751, EC 3.1.1.17). Catalysed by gluconolactonase: Hsero_4020, Hsero_4455.
* 4-Hydroxyphenylacetate => 3,4-Dihydroxyphenylacetate. 4-Hydroxyphenylacetate + Oxygen + NADH + H+ <=> 3,4-Dihydroxyphenylacetate + NAD+ + H2O (R02698, EC 1.14.14.9). Catalysed by flavin reductase (NADH): Hsero_1338, Hsero_1480.
* 2-Chloromaleylacetate => 2-Maleylacetate. 2-Chloromaleylacetate + NADH <=> 2-Maleylacetate + NAD+ + Cl- (R05355, EC 1.3.1.32). Catalysed by maleylacetate reductase: macA (Hsero_3721).
* 3-(3-Hydroxyphenyl)propanoic acid => 3-(2,3-Dihydroxyphenyl)propanoate. 3-(3-Hydroxyphenyl)propanoic acid + Oxygen + NADH + H+ <=> 3-(2,3-Dihydroxyphenyl)propanoate + H2O + NAD+ (R06786, EC 1.14.13.127). Catalysed by 3-(3-hydroxy-phenyl)propionate hydroxylase: Hsero_0543, Hsero_1553, mhpA.
* 1-Hydroxymethylnaphthalene => 1-Naphthaldehyde. 1-Hydroxymethylnaphthalene + NAD+ <=> 1-Naphthaldehyde + NADH + H+ (R06917, EC 1.1.1.1). Catalysed by S-(hydroxymethyl)glutathione dehydrogenase / alcohol dehydrogenase: adhC (Hsero_2713); alcohol dehydrogenase, propanol-preferring: adhA (Hsero_0964).
* (2-Naphthyl)methanol => 2-Naphthaldehyde. (2-Naphthyl)methanol + NAD+ <=> 2-Naphthaldehyde + NADH + H+ (R06927, EC 1.1.1.1). Catalysed by S-(hydroxymethyl)glutathione dehydrogenase / alcohol dehydrogenase: adhC; alcohol dehydrogenase, propanol-preferring: adhA.
* 2-Bromomaleylacetate => 2-Maleylacetate. 2-Bromomaleylacetate + NADH + H+ <=> 2-Maleylacetate + NAD+ + Bromide (R07781, EC 1.3.1.32). Catalysed by maleylacetate reductase: macA.
* 2-Fluorobenzoate => 6-Fluorocyclohexadiene-cis,cis-1,2-diol-1-carboxylate. 2-Fluorobenzoate + NADH + H+ + Oxygen <=> 6-Fluorocyclohexadiene-cis,cis-1,2-diol-1-carboxylate + NAD+ (R08101, EC 1.14.12.10). Catalysed by benzoate/toluate 1,2-dioxygenase subunit alpha: cbeA; benzoate/toluate 1,2-dioxygenase subunit beta: cbeB; benzoate/toluate 1,2-dioxygenase reductase component: cbeC.
* 3-Fluorobenzoate => 5-Fluorocyclohexadiene-cis,cis-1,2-diol-1-carboxylate. 3-Fluorobenzoate + NADH + H+ + Oxygen <=> 5-Fluorocyclohexadiene-cis,cis-1,2-diol-1-carboxylate + NAD+ (R08109, EC 1.14.12.10). Catalysed by benzoate/toluate 1,2-dioxygenase subunit alpha: cbeA; benzoate/toluate 1,2-dioxygenase subunit beta: cbeB; benzoate/toluate 1,2-dioxygenase reductase component: cbeC.
* 5-Fluorocyclohexadiene-cis,cis-1,2-diol-1-carboxylate => 4-Fluorocatechol. 5-Fluorocyclohexadiene-cis,cis-1,2-diol-1-carboxylate + NAD+ <=> 4-Fluorocatechol + NADH + CO2 + H+ (R08112, EC 1.3.1.25). Catalysed by dihydroxycyclohexadiene carboxylate dehydrogenase: cbeD.
* 4-Fluorobenzoate => 4-Fluorocyclohexadiene-cis,cis-1,2-diol-1-carboxylate. 4-Fluorobenzoate + NADH + H+ + Oxygen <=> 4-Fluorocyclohexadiene-cis,cis-1,2-diol-1-carboxylate + NAD+ (R08110, EC 1.14.12.10). Catalysed by benzoate/toluate 1,2-dioxygenase subunit alpha: cbeA; benzoate/toluate 1,2-dioxygenase subunit beta: cbeB; benzoate/toluate 1,2-dioxygenase reductase component: cbeC.
* 4-Fluorocyclohexadiene-cis,cis-1,2-diol-1-carboxylate => 4-Fluorocatechol. 4-Fluorocyclohexadiene-cis,cis-1,2-diol-1-carboxylate + NAD+ <=> 4-Fluorocatechol + NADH + CO2 + H+ (R08113, EC 1.3.1.25). Catalysed by dihydroxycyclohexadiene carboxylate dehydrogenase: cbeD.

Modules complete in this genome
* Benzoate degradation, benzoate => catechol / methylbenzoate => methylcatechol (M00551)
* Catechol ortho-cleavage, catechol => 3-oxoadipate (M00568)
